Tropheryma whipplei str. Twist SEED model (ModelSEED/ProjectNotebooks): Pentose phosphate pathway
Organism: Tropheryma whipplei str. Twist
5 reactions and 4 genes.

- Glyceraldehyde3-phosphate + Sedoheptulose7-phosphate ⇌ D-fructose-6-phosphate + D-Erythrose4-phosphate in the cytosol. Sedoheptulose-7-phosphate:D-glyceraldehyde-3-phosphate (EC 2.2.1.2), encoded by peg.341.
- D-fructose-6-phosphate + Glyceraldehyde3-phosphate ⇌ D-Xylulose5-phosphate + D-Erythrose4-phosphate in the cytosol. D-Fructose 6-phosphate:D-glyceraldehyde-3-phosphate glycolaldehyde (EC 2.2.1.1), encoded by peg.340.
- D-Ribulose5-phosphate ⇌ D-Xylulose5-phosphate in the cytosol. D-Ribulose-5-phosphate 3-epimerase (EC 5.1.3.1), encoded by peg.357.
- Glyceraldehyde3-phosphate + Sedoheptulose7-phosphate ⇌ ribose-5-phosphate + D-Xylulose5-phosphate in the cytosol. Sedoheptulose-7-phosphate:D-glyceraldehyde-3-phosphate (EC 2.2.1.1), encoded by peg.340.
- NADP + beta-D-Glucose 6-phosphate ⇌ NADPH + H+ + 6-phospho-D-glucono-1-5-lactone in the cytosol. beta-D-Glucose-6-phosphate:NADP+ 1-oxoreductase (EC 1.1.1.49), encoded by peg.343.

Genes: peg.340, peg.341, peg.357, peg.343